One subsystem of KBase model GCF_000209675.1, a genome-scale metabolic model of Gallibacterium anatis UMN179: 29 reactions and 10 genes.
The model file names no subsystems; reactions are grouped by the subsystem or pathway that their identifiers have in BiGG, VMH, KEGG or MetaCyc, so a group may be only a fragment of its pathway.

reaction | equation | compartment | EC | gene rule | PMID
biotin-carboxyl-carrier-protein:carbon-dioxide ligase (ADP-forming) | ATP + H2CO3 + Holo-[carboxylase] <-> ADP + Phosphate + H+ + Carboxybiotin-carboxyl-carrier protein | cytosol | 6.3.4.14 | UMN179_RS07435 and UMN179_RS07430 and UMN179_RS08655 | -
Dodecanoyl-[acyl-carrier protein]:malonyl-CoA C-acyltransferase(decarboxylating, oxoacyl- and enoyl-reducing) | NADH + 2 H+ + (2E)-Dodecenoyl-[acp] -> NAD + Dodecanoyl-ACP | cytosol | 1.3.1.9, 2.3.1.86 | UMN179_RS09345 | -
dodecanoyl-[acyl-carrier-protein]:malonyl-[acyl-carrier-protein] C-acyltransferase (decarboxylating) | Dodecanoyl-ACP + Malonyl-acyl-carrierprotein- -> CO2 + 3-oxotetradecanoyl-acp + ACP | cytosol | 2.3.1.179, 2.3.1.180, 2.3.1.41 | UMN179_RS04930 or UMN179_RS01545 | -
(3R)-3-Hydroxytetradecanoyl-[acyl-carrier-protein]:NADP+ oxidoreductase | NADP + HMA <-> NADPH + 3-oxotetradecanoyl-acp | cytosol | 1.1.1.100, 2.3.1.85, 2.3.1.86 | UMN179_RS04940 | -
[Acyl-carrier-protein] acetyltransferase | CoA + H+ + hexadecanoyl-acp <-> Palmitoyl-CoA + ACP | cytosol | - | UMN179_RS04935 | -
Malonyl-CoA:[acyl-carrier-protein] S-malonyltransferase | H+ + Malonyl-CoA + ACP <-> CoA + Malonyl-acyl-carrierprotein- | cytosol | 2.3.1.39, 2.3.1.85, 2.3.1.86 | UMN179_RS04935 | -
butyryl-[acyl-carrier protein]:malonyl-[acyl-carrier-protein] C-acyltransferase (decarboxylating) | Butyryl-ACP + Malonyl-acyl-carrierprotein- -> CO2 + 3-Oxohexanoyl-[acp] + ACP | cytosol | 2.3.1.179, 2.3.1.180, 2.3.1.41 | UMN179_RS04930 or UMN179_RS01545 | -
(3R)-3-Hydroxyhexanoyl-[acyl-carrier-protein]:NADP+ oxidoreductase | NADP + D-3-Hydroxyhexanoyl-[acp] <-> NADPH + 3-Oxohexanoyl-[acp] | cytosol | 1.1.1.100, 2.3.1.85, 2.3.1.86 | UMN179_RS04940 | -
acetyl-CoA:[acyl-carrier-protein] S-acetyltransferase | Acetyl-CoA + ACP <-> CoA + Acetyl-ACP | cytosol | 2.3.1.179, 2.3.1.180, 2.3.1.38 | UMN179_RS04930 | -
Acyl-[acyl-carrier-protein]:malonyl-[acyl-carrier-protein] C-acyltransferase (decarboxylating) | Malonyl-acyl-carrierprotein- + Acetyl-ACP -> CO2 + Acetoacetyl-ACP + ACP | cytosol | 2.3.1.179, 2.3.1.180, 2.3.1.41 | UMN179_RS04930 or UMN179_RS01545 | -
(3R)-3-Hydroxybutanoyl-[acyl-carrier protein]:NADP+ oxidoreductase | NADP + (R)-3-Hydroxybutanoyl-[acyl-carrier protein] <-> NADPH + Acetoacetyl-ACP | cytosol | 1.1.1.100, 2.3.1.85, 2.3.1.86 | UMN179_RS04940 | -
fatty-acyl-ACP synthase (n-C14:0ACP), mitochondrial | H2O + 2 NADP + CO2 + Myristoyl-ACP + ACP -> 2 NADPH + 2 H+ + Dodecanoyl-ACP + Malonyl-acyl-carrierprotein- | cytosol | - | - | -
hexanoyl-[acyl-carrier protein]:malonyl-[acyl-carrier-protein] C-acyltransferase (decarboxylating) | H+ + Hexanoyl-ACP + Malonyl-acyl-carrierprotein- -> CO2 + 3-oxooctanoyl-acp + ACP | cytosol | 2.3.1.179, 2.3.1.180, 2.3.1.41 | UMN179_RS04930 or UMN179_RS01545 | -
(3R)-3-Hydroxyoctanoyl-[acyl-carrier-protein]:NADP+ oxidoreductase | NADP + (R)-3-Hydroxyoctanoyl-[acyl-carrier protein] <-> NADPH + H+ + 3-oxooctanoyl-acp | cytosol | 1.1.1.100, 2.3.1.85, 2.3.1.86 | UMN179_RS04940 | -
Decanoyl-[acyl-carrier protein]:malonyl-[acyl-carrier-protein] C-acyltransferase (decarboxylating) | Decanoyl-ACP + Malonyl-acyl-carrierprotein- -> CO2 + 3-oxododecanoyl-acp + ACP | cytosol | 2.3.1.179, 2.3.1.180, 2.3.1.41 | UMN179_RS04930 or UMN179_RS01545 | -
(3R)-3-Hydroxydodecanoyl-[acyl-carrier-protein]:NADP+ oxidoreductase | NADP + D-3-Hydroxydodecanoyl-[acp] <-> NADPH + 3-oxododecanoyl-acp | cytosol | 1.1.1.100, 2.3.1.85, 2.3.1.86 | UMN179_RS04940 | -
Tetradecanoyl-[acyl-carrier protein]:malonyl-[acyl-carrier-protein] C-acyltransferase (decarboxylating) | Myristoyl-ACP + Malonyl-acyl-carrierprotein- -> CO2 + 3-oxohexadecanoyl-acp + ACP | cytosol | 2.3.1.179, 2.3.1.180, 2.3.1.41 | UMN179_RS04930 or UMN179_RS01545 | -
(3R)-3-Hydroxypalmitoyl-[acyl-carrier-protein]:NADP+ oxidoreductase | NADP + R-3-hydroxypalmitoyl-acyl-carrierprotein- <-> NADPH + 3-oxohexadecanoyl-acp | cytosol | 1.1.1.100, 2.3.1.85, 2.3.1.86 | UMN179_RS04940 | -
Octanoyl-[acyl-carrier protein]:malonyl-[acyl-carrier-protein] C-acyltransferase (decarboxylating) | Octanoyl-ACP + Malonyl-acyl-carrierprotein- -> CO2 + 3-oxodecanoyl-acp + ACP | cytosol | 2.3.1.179, 2.3.1.180, 2.3.1.41 | UMN179_RS04930 or UMN179_RS01545 | -
(3R)-3-Hydroxydecanoyl-[acyl-carrier-protein]:NADP+ oxidoreductase | NADP + (R)-3-Hydroxydecanoyl-[acyl-carrier protein] <-> NADPH + H+ + 3-oxodecanoyl-acp | cytosol | 1.1.1.100, 2.3.1.85, 2.3.1.86 | UMN179_RS04940 | -
Decanoyl-[acyl-carrier protein]:malonyl-CoA C-acyltransferase(decarboxylating, oxoacyl- and enoyl-reducing) | NADH + 2 H+ + (2E)-Decenoyl-[acp] -> NAD + Decanoyl-ACP | cytosol | 1.3.1.9, 2.3.1.86 | UMN179_RS09345 | -
Butyryl-[acyl-carrier protein]:malonyl-CoA C-acyltransferase(decarboxylating, oxoacyl- and enoyl-reducing) | NADH + 2 H+ + But-2-enoyl-[acyl-carrier protein] -> NAD + Butyryl-ACP | cytosol | 1.3.1.9, 2.3.1.86 | UMN179_RS09345 | -
rxn07579 | NADH + H+ + (2E)-Octadecenoyl-[acp] <-> NAD + Stearoyl-[acyl-carrier protein] | cytosol | 1.3.1.-, 1.3.1.9 | UMN179_RS09345 | -
fatty-acid--CoA ligase (hexadecenoate), peroxisomal | ATP + CoA + hexadecenoate -> PPi + AMP + Hexadecenoyl-CoA | cytosol | - | UMN179_RS00615 and UMN179_RS10825 | -
Octanoyl-[acyl-carrier protein]:malonyl-CoA C-acyltransferase(decarboxylating, oxoacyl- and enoyl-reducing) | NADH + H+ + (2E)-Octenoyl-[acp] -> NAD + Octanoyl-ACP | cytosol | 1.3.1.9, 2.3.1.86 | UMN179_RS09345 | -
Palmitate:CoA ligase (AMP-forming) | ATP + CoA + Palmitate -> PPi + AMP + H+ + Palmitoyl-CoA | cytosol | 6.2.1.3 | UMN179_RS00615 and UMN179_RS10825 | -
Hexadecanoyl-[acyl-carrier protein]:malonyl-CoA C-acyltransferase(decarboxylating, oxoacyl- and enoyl-reducing) | NADH + H+ + (2E)-Hexadecenoyl-[acp] -> NAD + hexadecanoyl-acp | cytosol | 1.3.1.9, 2.3.1.86 | UMN179_RS09345 | -
Tetradecanoyl-[acyl-carrier protein]:malonyl-CoA C-acyltransferase(decarboxylating, oxoacyl- and enoyl-reducing) | NADH + 2 H+ + (2E)-Tetradecenoyl-[acp] -> NAD + Myristoyl-ACP | cytosol | 1.3.1.9, 2.3.1.86 | UMN179_RS09345 | -
Hexanoyl-[acyl-carrier protein]:malonyl-CoA C-acyltransferase(decarboxylating, oxoacyl- and enoyl-reducing) | NADH + H+ + (2E)-Hexenoyl-[acp] -> NAD + Hexanoyl-ACP | cytosol | 1.3.1.9, 2.3.1.86 | UMN179_RS09345 | -

Genes: UMN179_RS04930, UMN179_RS01545, UMN179_RS07435, UMN179_RS07430, UMN179_RS08655, UMN179_RS09345, UMN179_RS04935, UMN179_RS04940, UMN179_RS00615, UMN179_RS10825

Subsystem: Fatty acid biosynthesis